2702.438 (emmamglass/bacterialvaginosis_interactions): Glyoxylate and dicarboxylate metabolism
Organism: Gardnerella vaginalis
3 reactions and 4 genes.
The model file names no subsystems; reactions are grouped by the subsystem or pathway that their identifiers have in BiGG, VMH, KEGG or MetaCyc, so a group may be only a fragment of its pathway.
Identifiers like gvh:HMPREF9231_0751 are KEGG genes, often of other species, which seem to stand in for this genome's matching genes.

reaction | equation | compartment | EC | gene rule | PMID
rxn35247_c: Phosphoglycolate Phosphatase, Glyoxysomal | 2-Phosphoglycolate + H2O → Glycolate + Phosphate | cytosol | 3.1.3.18 | gvh:HMPREF9231_0751 or cgy:CGLY_10085 | -
rxn32194_c: Formyltetrahydrofolate Hydrolase | H2O + 10-Formyltetrahydrofolate ⇌ Formate + H+ + Tetrahydrofolate | cytosol | 3.5.1.10 | hae:halTADL_3051 | -
rxn01305_c: 1,2-Ethanediol:Nad+ Oxidoreductase | 1,2-Ethanediol + NAD ⇌ NADH + H+ + Glycolaldehyde | cytosol | 1.1.1.77 | gvh:HMPREF9231_0868 | -

Genes: gvh:HMPREF9231_0751, cgy:CGLY_10085, hae:halTADL_3051, gvh:HMPREF9231_0868